L-Lactaldehyde Degradation (Aerobic) (SMP0360202)

Organism: Escherichia coli str. K-12 substr. DH10B
Category: Metabolite Pathway / Metabolic
Propagated by homology from SMP0002085

Description:
(S)-lactaldehyde is derived from degradation of L-fucose and rhamnose. (S)-lactaldehyde is converted to lactic acid by lactaldehyde dehydrogenase with NAD as cofactor. L-lactate dehydrogenase dehydrogenates lactic acid to pyruvic acid for the pathway of glycolysis and pyruvate dehydrogenase.

References:
PMID 1917845, PMID 9097039, PMID 9278503, PMID 8407843, PMID 8041620